Phenylalanine, tyrosine and tryptophan biosynthesis in Lactiplantibacillus plantarum
Subsystem of Lactobacillus plantarum strain MHO2.5 (Tjmoutinho/Lactobacillus), a genome-scale metabolic model of Lactiplantibacillus plantarum. It holds 16 reactions and 15 genes.
The model file names no subsystems; reactions are grouped by the subsystem or pathway that their identifiers have in BiGG, VMH, KEGG or MetaCyc, so a group may be only a fragment of its pathway.

reaction | equation | compartment | EC | gene rule | PMID
rxn01739_c: ATP:shikimate 3-phosphotransferase | ATP + Shikimate <-> ADP + H+ + 3-phosphoshikimate | cytosol | 2.7.1.71 | 1590_._337_._peg_._414 | -
rxn02476_c: Phosphoenolpyruvate:3-phosphoshikimate 5-O-(1-carboxyvinyl)-transferase | Phosphoenolpyruvate + 3-phosphoshikimate -> Phosphate + 5-O--1-Carboxyvinyl-3-phosphoshikimate | cytosol | 2.5.1.19 | - | -
rxn01255_c: 5-O-(1-Carboxyvinyl)-3-phosphoshikimate phosphate-lyase (chorismate-forming) | 5-O--1-Carboxyvinyl-3-phosphoshikimate -> Phosphate + Chorismate | cytosol | 4.2.3.5 | 1590_._337_._peg_._418 | -
rxn00727_c: Chorismate pyruvate-lyase (amino-accepting) | L-Glutamine + Chorismate -> Pyruvate + L-Glutamate + H+ + Anthranilate | cytosol | 4.1.3.27 | 1590_._337_._peg_._90 | -
rxn00791_c: N-(5-Phospho-D-ribosyl)anthranilate:pyrophosphate phosphoribosyl-transferase | Anthranilate + PRPP -> PPi + H+ + N-5-phosphoribosyl-anthranilate | cytosol | 2.4.2.18 | 1590_._337_._peg_._92 | -
rxn02508_c: N-(5-Phospho-beta-D-ribosyl)anthranilate ketol-isomerase | N-5-phosphoribosyl-anthranilate <-> 1-(2-carboxyphenylamino)-1-deoxyribulose 5-phosphate | cytosol | 5.3.1.24 | 1590_._337_._peg_._94 | -
rxn02507_c: 1-(2-Carboxyphenylamino)-1-deoxy-D-ribulose-5-phosphate carboxy-lyase(cyclizing) | H+ + 1-(2-carboxyphenylamino)-1-deoxyribulose 5-phosphate -> H2O + CO2 + Indoleglycerol phosphate | cytosol | 4.1.1.48 | 1590_._337_._peg_._93 | -
rxn01682_c: (1S,2R)-1-C-(indol-3-yl)glycerol 3-phosphate D-glyceraldehyde-3-phosphate-lyase | Indoleglycerol phosphate <-> Glyceraldehyde3-phosphate + indol | cytosol | 4.1.2.8, 4.2.1.20 | 1590_._337_._peg_._95 and 1590_._337_._peg_._96 | -
rxn00474_c: L-serine hydro-lyase (adding indole; L-tryptophan-forming) | L-Serine + indol -> H2O + L-Tryptophan | cytosol | 4.2.1.122, 4.2.1.20 | 1590_._337_._peg_._95 and 1590_._337_._peg_._96 | -
rxn00726_c: chorismate pyruvate-lyase (amino-accepting; anthranilate-forming) | NH3 + Chorismate -> H2O + Pyruvate + H+ + Anthranilate | cytosol | 4.1.3.27 | 1590_._337_._peg_._90 | -
rxn01268_c: Prephenate:NAD+ oxidoreductase(decarboxylating) | NAD + Prephenate -> NADH + CO2 + p-hydroxyphenylpyruvate | cytosol | 1.3.1.12 | 1590_._337_._peg_._415 | -
rxn01269_c: Prephenate:NADP+ oxidoreductase(decarboxylating) | NADP + Prephenate -> NADPH + CO2 + p-hydroxyphenylpyruvate | cytosol | 1.3.1.13 | 1590_._337_._peg_._415 | -
rxn01740_c: Shikimate:NADP+ 3-oxidoreductase | NADP + Shikimate <-> NADPH + H+ + 3-Dehydroshikimate | cytosol | 1.1.1.25, 1.1.1.282 | 1590_._337_._peg_._1299 or 1590_._337_._peg_._1302 or 1590_._337_._peg_._1303 | -
rxn01332_c: Phosphoenolpyruvate:D-erythrose-4-phosphate C-(1-carboxyvinyl)transferase (phosphate hydrolysing, 2-carboxy-2-oxoethyl-forming) | H2O + Phosphoenolpyruvate + D-Erythrose4-phosphate -> Phosphate + DAHP | cytosol | 2.5.1.54, 4.1.2.15 | 1590_._337_._peg_._1920 | -
rxn02212_c: 2-Dehydro-3-deoxy-D-arabino-heptonate 7-phosphate phosphate-lyase (cyclyzing) | DAHP -> Phosphate + 5-Dehydroquinate | cytosol | 4.2.3.4 | 1590_._337_._peg_._1921 | -
rxn02213_c: 3-Dehydroquinate hydro-lyase | 5-Dehydroquinate -> H2O + 3-Dehydroshikimate | cytosol | 4.2.1.10 | 1590_._337_._peg_._1298 | -